Transport, Outer Membrane Porin in Paenibacillus senegalensis JC66 type strain JC66
Subsystem of EMBL GEMs Paenibacillus senegalensis JC66 type strain JC66, a genome-scale metabolic model of Paenibacillus senegalensis JC66 type strain JC66. It holds 66 reactions and 2 genes.
The model file names no subsystems; reactions are grouped by the subsystem or pathway that their identifiers have in BiGG, VMH, KEGG or MetaCyc, so a group may be only a fragment of its pathway.

- 3 Hydroxyphenylacetic acid [extracellular space] ⇌ 3 Hydroxyphenylacetic acid [periplasm]. 3 hydroxyphenylacetic acid transport via diffusion extracellular to periplasm, encoded by WP_010272043.1.
- L-alanine-D-glutamate-meso-2,6-diaminoheptanedioate [extracellular space] ⇌ L-alanine-D-glutamate-meso-2,6-diaminoheptanedioate [periplasm]. LalaDgluMdap (tripeptide) transport via diffusion (extracellular to periplasm), no gene assigned.
- N-Acetyl-D-glucosamine [extracellular space] ⇌ N-Acetyl-D-glucosamine [periplasm]. N-Acetyl-D-glucosamine transport via diffusion (extracellular to periplasm), no gene assigned.
- Acetate [extracellular space] ⇌ Acetate [periplasm]. Acetate transport via diffusion (extracellular to periplasm), encoded by WP_010278643.1.
- Adenine [extracellular space] ⇌ Adenine [periplasm]. Adenine transport via diffusion (extracellular to periplasm), no gene assigned.
- L-Arabinose [extracellular space] ⇌ L-Arabinose [periplasm]. L-arabinose transport via diffusion (extracellular to periplasm), no gene assigned.
- L-Ascorbate [extracellular space] ⇌ L-Ascorbate [periplasm]. L-ascorbate transport via diffusion (extracellular to periplasm), no gene assigned.
- Butanesulfonate [extracellular space] ⇌ Butanesulfonate [periplasm]. Butanesulfonate transport via diffusion (extracellular to periplasm), encoded by WP_010278643.1.
- Butyrate (n-C4:0) [extracellular space] ⇌ Butyrate (n-C4:0) [periplasm]. Butyrate transport via diffusion (extracellular to periplasm), encoded by WP_010278643.1.
- Calcium [extracellular space] ⇌ Calcium [periplasm]. Calcium (Ca+2) transport via diffusion (extracellular to periplasm) (EC 3.6.3.8), encoded by WP_010278643.1.
- Cadmium [extracellular space] ⇌ Cadmium [periplasm]. Cadmium (Cd+2) transport via diffusion (extracellular to periplasm), encoded by WP_010278643.1.
- N,N'-diacetylchitobiose [extracellular space] ⇌ N,N'-diacetylchitobiose [periplasm]. Chitobiose transport via diffusion (extracellular to periplasm), no gene assigned.
- Chloride [extracellular space] ⇌ Chloride [periplasm]. Chloride (Cl-1) transport via diffusion (extracellular to periplasm), encoded by WP_010278643.1.
- CO2 [extracellular space] ⇌ CO2 [periplasm]. CO2 transport via diffusion (extracellular to periplasm), encoded by WP_010278643.1.
- Co2+ [extracellular space] ⇌ Co2+ [periplasm]. Cobalt (Co+2) transport via diffusion (extracellular to periplasm), encoded by WP_010278643.1.
- L-Carnitine [extracellular space] ⇌ L-Carnitine [periplasm]. L-carnitine transport via diffusion (extracellular to periplasm), no gene assigned.
- Cu2+ [extracellular space] ⇌ Cu2+ [periplasm]. Copper (Cu+2) transport via diffusion (extracellular to periplasm), encoded by WP_010278643.1.
- Cu+ [extracellular space] ⇌ Cu+ [periplasm]. Copper (Cu+1) transport via diffusion (extracellular to periplasm), encoded by WP_010278643.1.
- D Arabinose [extracellular space] ⇌ D Arabinose [periplasm]. D-arabinose transport via diffusion (extracellular to periplasm), encoded by WP_010272043.1.
- Ethanesulfonate [extracellular space] ⇌ Ethanesulfonate [periplasm]. Ethanesulfonate transport via diffusion (extracellular to periplasm), encoded by WP_010278643.1.
- Ethanol [extracellular space] ⇌ Ethanol [periplasm]. Ethanol transport via diffusion (extracellular to periplasm), encoded by WP_010278643.1.
- Fe2+ [extracellular space] ⇌ Fe2+ [periplasm]. Iron (II) transport via diffusion (extracellular to periplasm), encoded by WP_010278643.1.
- Fe3+ [extracellular space] ⇌ Fe3+ [periplasm]. Iron (III) transport via diffusion (extracellular to periplasm), encoded by WP_010278643.1.
- Formate [extracellular space] ⇌ Formate [periplasm]. Formate transport via diffusion (extracellular to periplasm), encoded by WP_010278643.1.
- D-Glucuronate [extracellular space] ⇌ D-Glucuronate [periplasm]. D-glucuronat transport via diffusion (extracellular to periplasm), encoded by WP_010278643.1.
- L-Glutamate [extracellular space] ⇌ L-Glutamate [periplasm]. L-glutamate transport via diffusion (extracellular to periplasm), no gene assigned.
- Glycerol [extracellular space] ⇌ Glycerol [periplasm]. Glycerol transport via diffusion (extracellular to periplasm), encoded by WP_010278643.1.
- Reduced glutathione [extracellular space] ⇌ Reduced glutathione [periplasm]. Glutathione transport via diffusion (extracellular to periplasm), no gene assigned.
- H2O [extracellular space] ⇌ H2O [periplasm]. H2O transport via diffusion (extracellular to periplasm), encoded by WP_010278643.1 (can also be spontaneous).
- Hydrogen sulfide [extracellular space] ⇌ Hydrogen sulfide [periplasm]. H2s transport via diffusion (extracellular to periplasm), no gene assigned.
- H2 [extracellular space] ⇌ H2 [periplasm]. Hydrogen transport via diffusion (extracellular to periplasm), encoded by WP_010278643.1.
- 3-hydroxycinnamic acid [extracellular space] ⇌ 3-hydroxycinnamic acid [periplasm]. 3-hydroxycinnamic acid transport via diffusion (extracellular to periplasm), no gene assigned.
- Hg2+ [extracellular space] ⇌ Hg2+ [periplasm]. Mercury (Hg+2) transport via diffusion (extracellular to periplasm), no gene assigned.
- H+ [extracellular space] ⇌ H+ [periplasm]. Proton transport via diffusion (extracellular to periplasm), encoded by WP_010278643.1.
- Hypoxanthine [extracellular space] ⇌ Hypoxanthine [periplasm]. Hypoxanthine transport via diffusion (extracellular to periplasm), encoded by WP_010278643.1.
- L-Idonate [extracellular space] ⇌ L-Idonate [periplasm]. L-idonate transport via diffusion (extracellular to periplasm), no gene assigned.
- L-Isoleucine [extracellular space] ⇌ L-Isoleucine [periplasm]. L-isoleucine transport via diffusion (extracellular to periplasm), encoded by WP_010278643.1.
- Isethionic acid [extracellular space] ⇌ Isethionic acid [periplasm]. Isethionate transport via diffusion (extracellular to periplasm), encoded by WP_010278643.1.
- L-Leucine [extracellular space] ⇌ L-Leucine [periplasm]. L-leucine transport via diffusion (extracellular to periplasm), encoded by WP_010278643.1.
- L-Lysine [extracellular space] ⇌ L-Lysine [periplasm]. L-lysine transport via diffusion (extracellular to periplasm), encoded by WP_010278643.1.
- Methanol [extracellular space] ⇌ Methanol [periplasm]. Methanol transport via diffusion (extracellular to periplasm), encoded by WP_010278643.1.
- Magnesium [extracellular space] ⇌ Magnesium [periplasm]. Magnesium (Mg+2) transport via diffusion (extracellular to periplasm), encoded by WP_010278643.1.
- Molybdate [extracellular space] ⇌ Molybdate [periplasm]. Molybdate transport via diffusion (extracellular to periplasm), encoded by WP_010278643.1.
- Methanesulfonate [extracellular space] ⇌ Methanesulfonate [periplasm]. Methanesulfonate transport via diffusion (extracellular to periplasm), encoded by WP_010278643.1.
- Sodium [extracellular space] ⇌ Sodium [periplasm]. Sodium transport via diffusion (extracellular to periplasm), encoded by WP_010278643.1.
- Ammonium [extracellular space] ⇌ Ammonium [periplasm]. Ammonia transport via diffusion (extracellular to periplasm), encoded by WP_010278643.1 (can also be spontaneous).
- Nickel [extracellular space] ⇌ Nickel [periplasm]. Nickel transport via diffusion (extracellular to periplasm), encoded by WP_010278643.1.
- Nitrite [extracellular space] ⇌ Nitrite [periplasm]. Nitrite transport via diffusion (extracellular to periplasm), encoded by WP_010278643.1.
- Nitrate [extracellular space] ⇌ Nitrate [periplasm]. Nitrate transport via diffusion (extracellular to periplasm), encoded by WP_010278643.1.
- Phosphate [extracellular space] ⇌ Phosphate [periplasm]. Phosphate transport via diffusion (extracellular to periplasm), encoded by WP_010278643.1.
- Propionate (n-C3:0) [extracellular space] ⇌ Propionate (n-C3:0) [periplasm]. Propionate transport via diffusion, encoded by WP_010278643.1.
- L-Prolinylglycine [extracellular space] ⇌ L-Prolinylglycine [periplasm]. L-Prolinylglycine transport via diffusion (extracellular to periplasm), no gene assigned.
- Psicoselysine [extracellular space] ⇌ Psicoselysine [periplasm]. Psicoselysine transporter via diffusion (extracellular), no gene assigned.
- Putrescine [extracellular space] ⇌ Putrescine [periplasm]. Putrescine transport via diffusion (extracellular to periplasm), no gene assigned.
- Pyruvate [extracellular space] ⇌ Pyruvate [periplasm]. Pyruvate transport via diffusion (extracellular to periplasm), encoded by WP_010278643.1.
- Raffinose [extracellular space] ⇌ Raffinose [periplasm]. Raffinose transport transport via diffusion extracellular to periplasm, encoded by WP_010272043.1.
- D-Ribose [extracellular space] ⇌ D-Ribose [periplasm]. Ribose transport via diffusion (extracellular to periplasm), no gene assigned.
- Sulfite [extracellular space] ⇌ Sulfite [periplasm]. Sulfite transport via diffusion (extracellular to periplasm), encoded by WP_010278643.1.
- Sulfate [extracellular space] ⇌ Sulfate [periplasm]. Sulfate transport via diffusion (extracellular to periplasm), encoded by WP_010278643.1.
- Spermidine [extracellular space] ⇌ Spermidine [periplasm]. Spermidine transport via diffusion (extracellular to periplasm), no gene assigned.
- Sulfoacetate [extracellular space] ⇌ Sulfoacetate [periplasm]. Sulfoaceate transport via diffusion (extracellular to periplasm), encoded by WP_010278643.1.
- Taurine [extracellular space] ⇌ Taurine [periplasm]. Taurine transport via diffusion (extracellular to periplasm), encoded by WP_010278643.1.
- Thiosulfate [extracellular space] ⇌ Thiosulfate [periplasm]. Thiosulfate transport via diffusion (extracellular to periplasm), encoded by WP_010278643.1.
- Uracil [extracellular space] ⇌ Uracil [periplasm]. Uracil transport via diffusion (extracellular to periplasm), no gene assigned.
- L-Valine [extracellular space] ⇌ L-Valine [periplasm]. L-valine transport via diffusion (extracellular to periplasm), encoded by WP_010278643.1.
- Zinc [extracellular space] ⇌ Zinc [periplasm]. Zinc (Zn+2) transport via diffusion (extracellular to periplasm), encoded by WP_010278643.1.